MetaCyc:reactive oxygen species degradation in Arabidopsis thaliana
Subsystem of Model Exported from COBRA Toolbox (emilpaulitz/PCM), a genome-scale metabolic model of Arabidopsis thaliana. It holds 3 reactions and 9 genes.

- 2 H+, proton + 2 Superoxide ⇌ O2, oxygen + Hydrogen peroxide in the chloroplast. superoxide:superoxide oxidoreductase (EC 1.15.1.1), encoded by LOC107767528 or LOC107797648 or LOC107800004 or LOC107806960 or LOC107819573 or LOC107820063 or LOC107826236 or LOC107832827. Rhea 20696, 20697; KEGG R00275; MetaNetX MNXR191196.
- Hydrogen peroxide + 2 Glutathione → 2 H2O, water + Glutathione disulfide in the chloroplast. glutathione:hydrogen-peroxide oxidoreductase (EC 1.11.1.9), encoded by GPX7 [At4g31870]. Rhea 16833, 16834; KEGG R00274; MetaNetX MNXR100446. Imported from aragem model, gpr from Uniprot
- 2 Hydrogen peroxide → 2 H2O, water + O2, oxygen in the chloroplast. hydrogen-peroxide:hydrogen-peroxide oxidoreductase (EC 1.11.1.21, 1.11.1.6), no gene assigned. Rhea 20309, 20310; KEGG R00009; MetaNetX MNXR96455. Imported from aragem model, gpr from Uniprot